Generated from BioCyc Pathway/Genome Database (streppneumo/isp): Purine metabolism
Organism: an organism or community that the file does not name
4 reactions.
The model file names no subsystems; reactions are grouped by the subsystem or pathway that their identifiers have in BiGG, VMH, KEGG or MetaCyc, so a group may be only a fragment of its pathway.

reaction | equation | compartment | EC | gene rule | PMID
RXN0-5462: GTP phosphohydrolase (vesicle-releasing) | GTP: C10H12N5O14P3 + H2O: H2O ⇌ H+: H + GDP: C10H12N5O11P2 + phosphate: HO4P | CCO-CYTOSOL | - | - | -
GMP-REDUCT-RXN: NADH:guanosine-5'-phosphate oxidoreductase(deaminating) | ammonia: H3N + IMP: C10H11N4O8P + NADP+: C21H25N7O17P3 ⇌ H+: H + GMP: C10H12N5O8P + NADPH: C21H26N7O17P3 | CCO-CYTOSOL | - | - | -
CARBAMATE-KINASE-RXN: ATP:carbamate phosphotransferase | H+: H + carbamoyl-phosphate: CH2NO5P + ADP: C10H12N5O10P2 → ammonia: H3N + CO2: CO2 + ATP: C10H12N5O13P3 | CCO-CYTOSOL | - | - | -
GMP-SYN-NH3-RXN: Xanthosine-5'-phosphate:ammonia ligase (AMP-forming) | ammonia: H3N + XMP: C10H11N4O9P + ATP: C10H12N5O13P3 → H+: H + AMP: C10H12N5O7P + diphosphate: HO7P2 + GMP: C10H12N5O8P | CCO-CYTOSOL | - | - | -